A KEGG organism pathway
Organism: Haemophilus influenzae 86-028NP (nontypeable) (Prokaryotes > Bacteria > other Gammaproteobacteria > Haemophilus)
Genes are placed on KEGG's reference pathway by orthology. The organism may not use every step.

[Reactions]
  D-Xylulose <=> D-Xylulose 5-phosphate. ATP + D-Xylulose <=> ADP + D-Xylulose 5-phosphate (R01639, EC 2.7.1.17). Catalysed by xylulokinase: xylB (NTHI1277).
  D-Glucose 1-phosphate => UDP-glucose. UTP + D-Glucose 1-phosphate <=> Diphosphate + UDP-glucose (R00289, EC 2.7.7.9). Catalysed by UTP--glucose-1-phosphate uridylyltransferase: galU (NTHI0976).
  D-Glucuronate <=> D-Fructuronate (R01482, EC 5.3.1.12). Catalysed by glucuronate isomerase: uxuC (NTHI0056).
  D-Mannonate <=> 2-Dehydro-3-deoxy-D-gluconate. D-Mannonate <=> 2-Dehydro-3-deoxy-D-gluconate + H2O (R05606, EC 4.2.1.8). Catalysed by mannonate dehydratase: uxuA (NTHI0065).
  D-Galacturonate <=> D-Tagaturonate (R01983, EC 5.3.1.12). Catalysed by glucuronate isomerase: uxuC.
  D-Xylose <=> D-Xylulose (R01432, EC 5.3.1.5). Catalysed by xylose isomerase: xylA (NTHI1276).
  D-Ribulose 5-phosphate <=> D-Xylulose 5-phosphate (R01529, EC 5.1.3.1). Catalysed by ribulose-phosphate 3-epimerase: rpe (NTHI0698).
  D-Arabinose <=> D-Ribulose (R01577, EC 5.3.1.3). Catalysed by L-fucose/D-arabinose isomerase: fucI (NTHI0871).
  D-Ribulose => D-Ribulose 1-phosphate. ATP + D-Ribulose <=> ADP + D-Ribulose 1-phosphate (R12695, EC 2.7.1.51). Catalysed by L-fuculokinase: fucK (NTHI0870).
  D-Ribulose 1-phosphate <=> Glycerone phosphate + Glycolaldehyde (R12696, EC 4.1.2.17). Catalysed by L-fuculose-phosphate aldolase: fucA (NTHI0866).

[Compounds on the reference map, across all species]
Pyruvate; 2-Oxoglutarate; UDP-glucose; D-Glucose 1-phosphate; Glycerone phosphate; Glycerol; UDP-glucuronate; D-Xylose; D-Glucuronate; D-Ribulose 5-phosphate; 2-Dehydro-3-deoxy-D-gluconate; D-Arabinose; D-Xylulose 5-phosphate; L-Arabinose; Glycolaldehyde; D-Ribulose; D-Xylulose; L-Xylulose; D-Galacturonate; Xylitol; 2,5-Dioxopentanoate; Pectate; Ribitol; D-Lyxose; D-Xylonate; L-Ribulose; D-Mannonate; L-Arabitol; D-Tagaturonate; 3-Dehydro-L-gulonate; Pectin; CDP-ribitol; L-Gulonate; D-Altronate; D-Fructuronate; D-Ribitol 5-phosphate; L-Ribulose 5-phosphate; L-Lyxose; D-Arabitol; D-Xylonolactone; Digalacturonate; L-Glyceraldehyde; D-Xylono-1,4-lactone; beta-D-Glucuronoside; L-Xylulose 5-phosphate; 2-Dehydro-3-deoxy-D-xylonate; 5-Dehydro-4-deoxy-D-glucuronate; (4S)-4,6-Dihydroxy-2,5-dioxohexanoate; (4R,5S)-4,5,6-Trihydroxy-2,3-dioxohexanoate; D-Glucuronate 1-phosphate; L-Xylonate; L-Lyxonate; 4-(4-Deoxy-alpha-D-gluc-4-enuronosyl)-D-galacturonate; L-Xylulose 1-phosphate; 3-Dehydro-L-gulonate 6-phosphate; L-Galactonate; 2-Dehydro-3-deoxy-L-galactonate; D-Ribulose 1-phosphate; 4-Deoxy-L-threo-hex-4-enopyranuronate

This pathway is Pentose and glucuronate interconversions - Haemophilus influenzae 86-028NP (nontypeable).
KEGG pathway hit00040
Class: Metabolism > Carbohydrate metabolism

[Related pathways]
  Glycolysis / Gluconeogenesis; Citrate cycle (TCA cycle); Pentose phosphate pathway; Galactose metabolism; Starch and sucrose metabolism; Amino sugar and nucleotide sugar metabolism; Glycerolipid metabolism; Inositol phosphate metabolism; Riboflavin metabolism
